Metabolic pathways - Pomacea canaliculata (golden apple snail) (part 5 of 11)
KEGG pathway pcan01100
Organism: Pomacea canaliculata (golden apple snail) (Eukaryotes > Animals > other Protostomes > Mollusks)
Projected from a reference pathway through KEGG orthologs, so not all of it need apply to this organism.

## Tetrahydrofolate biosynthesis, GTP => THF (module M00126, partly present)
  Alternative to steps 5-6: 7,8-Dihydroneopterin 3'-triphosphate <=> 7,8-Dihydroneopterin. 7,8-Dihydroneopterin 3'-triphosphate + 3 H2O <=> 7,8-Dihydroneopterin + 3 Orthophosphate (R04620, EC 3.1.3.1). Catalysed by alkaline phosphatase: 112555578, 112558268, 112558269, 112560047, 112560048, 112560557.
7) 7,8-Dihydroneopterin <=> 6-(Hydroxymethyl)-7,8-dihydropterin. Reaction R03504. No gene is listed for this step.
8) 6-(Hydroxymethyl)-7,8-dihydropterin <=> 6-Hydroxymethyl-7,8-dihydropterin diphosphate. Reaction R03503. No gene is listed for this step.
9) From the product of step 7: 6-(Hydroxymethyl)-7,8-dihydropterin <=> Dihydropteroate. Reaction R03066. No gene is listed for this step.
10) From the product of step 8: 6-Hydroxymethyl-7,8-dihydropterin diphosphate <=> Dihydropteroate. Reaction R03067. No gene is listed for this step.
11) Dihydropteroate <=> Dihydrofolate. ATP + Dihydropteroate + L-Glutamate <=> ADP + Orthophosphate + Dihydrofolate (R02237, EC 6.3.2.17). Catalysed by folylpolyglutamate synthase: 112575512, 112575513, 112575514.
12) Dihydrofolate <=> Tetrahydrofolate. Tetrahydrofolate + NAD+ <=> Dihydrofolate + NADH + H+ (R00936, EC 1.5.1.3). Catalysed by dihydrofolate reductase: 112562307, 112570488. Alternatively: Tetrahydrofolate + NADP+ <=> Dihydrofolate + NADPH + H+ (R00939, EC 1.5.1.3). Catalysed by dihydrofolate reductase: 112562307, 112570488.

## Glucuronate pathway (uronate pathway) (module M00014, partly present)
1) UDP-glucose <=> UDP-glucuronate. UDP-glucose + H2O + 2 NAD+ <=> UDP-glucuronate + 2 NADH + 2 H+ (R00286, EC 1.1.1.22). Catalysed by UDPglucose 6-dehydrogenase: 112559054.
2) UDP-glucuronate <=> beta-D-Glucuronoside. UDP-glucuronate + ROH <=> UDP + beta-D-Glucuronoside (R01383, EC 2.4.1.17). Catalysed by glucuronosyltransferase: 112562471, 112564439, 112564447, 112567634, 112567635, 112567637, 112567638, 112567639, 112567640, 112567642, 112567643, 112567644, 112567645, 112567646, 112567647, 112567651, 112567652, 112567655, 112567658, 112569585, 112571694, 112573335, 112575339, 112576958, 112577342.
3) beta-D-Glucuronoside <=> D-Glucuronate. H2O + beta-D-Glucuronoside <=> D-Glucuronate + Alcohol (R01478, EC 3.2.1.31). Catalysed by beta-glucuronidase: 112561259, 112561260, 112561261.
4) D-Glucuronate <=> L-Gulonate. Reaction R01481. No gene is listed for this step.
5) L-Gulonate <=> 3-Dehydro-L-gulonate. L-Gulonate + NAD+ <=> 3-Dehydro-L-gulonate + NADH + H+ (R02640, EC 1.1.1.45). Catalysed by L-gulonate 3-dehydrogenase: 112555792, 112565739, 112566077, 112566843.
6) 3-Dehydro-L-gulonate <=> L-Xylulose. Reaction R01905. No gene is listed for this step.
7) L-Xylulose <=> Xylitol. Xylitol + NADP+ <=> L-Xylulose + NADPH + H+ (R01904, EC 1.1.1.10). Catalysed by L-xylulose reductase: 112566520.
8) Xylitol <=> D-Xylulose. Xylitol + NAD+ <=> D-Xylulose + NADH + H+ (R01896, EC 1.1.1.14). Catalysed by L-iditol 2-dehydrogenase: 112554284, 112554285, 112554463, 112557492, 112565843.
9) D-Xylulose <=> D-Xylulose 5-phosphate. ATP + D-Xylulose <=> ADP + D-Xylulose 5-phosphate (R01639, EC 2.7.1.17). Catalysed by xylulokinase: 112556353.

## N-glycan biosynthesis, complex type (module M00075, partly present)
1) (GlcNAc)3 (Man)5 (Asn)1 <=> (GlcNAc)3 (Man)3 (Asn)1. G00013 + 2 H2O <=> G00014 + 2 alpha-D-Mannose (R05984, EC 3.2.1.114). Catalysed by alpha-mannosidase II: 112556419, 112570581, 112570746.
2) (GlcNAc)3 (Man)3 (Asn)1 <=> (GlcNAc)4 (Man)3 (Asn)1. UDP-N-acetyl-D-glucosamine + G00014 <=> UDP + G00015 (R05985, EC 2.4.1.143). Catalysed by alpha-1,6-mannosyl-glycoprotein beta-1,2-N-acetylglucosaminyltransferase: 112561356, 112561357, 112565215.
3) (GlcNAc)4 (Man)3 (Asn)1 <=> (GlcNAc)5 (Man)3 (Asn)1. Reaction R05986. No gene is listed for this step.
4) From the product of step 2: (GlcNAc)4 (Man)3 (Asn)1 <=> (GlcNAc)5 (Man)3 (Asn)1. UDP-N-acetyl-D-glucosamine + G00015 <=> UDP + G00020 (R05987, EC 2.4.1.145). Catalysed by alpha-1,3-mannosylglycoprotein beta-1,4-N-acetylglucosaminyltransferase A/B: 112560679.
5) (GlcNAc)5 (Man)3 (Asn)1 <=> (GlcNAc)6 (Man)3 (Asn)1. UDP-N-acetyl-D-glucosamine + G00020 <=> UDP + G00021 (R05991, EC 2.4.1.155). Catalysed by alpha-1,3(6)-mannosylglycoprotein beta-1,6-N-acetyl-glucosaminyltransferase: 112565538.
6) (GlcNAc)6 (Man)3 (Asn)1 <=> (GlcNAc)7 (Man)3 (Asn)1. UDP-N-acetyl-D-glucosamine + G00021 <=> UDP + G00022 (R05992, EC 2.4.1.201). Catalysed by alpha-1,3-mannosylglycoprotein beta-1,4-N-acetylglucosaminyltransferase C: 112559553, 112575653.
7) From the product of step 2: (GlcNAc)4 (Man)3 (Asn)1 <=> Core fucose. GDP-L-fucose + G00015 <=> GDP + Core fucose (R05988, EC 2.4.1.68). Catalysed by glycoprotein 6-alpha-L-fucosyltransferase: 112569733, 112570148, 112573092, 112573093, 112573094, 112573096, 112573097, 112573099, 112573665, 112574450.
8) Core fucose <=> (Gal)2 (GlcNAc)4 (LFuc)1 (Man)3 (Asn)1. 2 UDP-D-galactose + Core fucose <=> 2 UDP + G00017 (R05989, EC 2.4.1.38). Catalysed by beta-1,4-galactosyltransferase 3: 112563538.
9) (Gal)2 (GlcNAc)4 (LFuc)1 (Man)3 (Asn)1 <=> DS 3. Reaction R05990. No gene is listed for this step.

## Heparan sulfate degradation (module M00078, partly present)
1) Heparan sulfate <=> (GlcA)2 (GlcN)1 (GlcNAc)1 (LIdoA)1 (S)4. Heparan sulfate + H2O <=> Heparan sulfate + G13034 (R07811, EC 3.2.1.166). Catalysed by heparanase: 112556154, 112556225, 112556228, 112557171, 112557172, 112558223.
2) (GlcA)2 (GlcN)1 (GlcNAc)1 (LIdoA)1 (S)4 <=> (GlcA)2 (GlcN)1 (GlcNAc)1 (LIdoA)1 (S)3. G13034 + H2O <=> G13035 + Sulfate (R07812, EC 3.1.6.13). Catalysed by iduronate 2-sulfatase: 112559502, 112559503, 112559504, 112559583, 112559713.
3) (GlcA)2 (GlcN)1 (GlcNAc)1 (LIdoA)1 (S)3 <=> (GlcA)2 (GlcN)1 (GlcNAc)1 (S)3. Reaction R07813. No gene is listed for this step.
4) (GlcA)2 (GlcN)1 (GlcNAc)1 (S)3 <=> (GlcA)2 (GlcN)1 (GlcNAc)1 (S)2. G13036 + H2O <=> G13037 + Sulfate (R07814, EC 3.10.1.1). Catalysed by N-sulfoglucosamine sulfohydrolase: 112559397, 112561320, 112561321.
5) (GlcA)2 (GlcN)1 (GlcNAc)1 (S)2 <=> (GlcA)2 (GlcNAc)2 (S)2. Acetyl-CoA + G13037 <=> CoA + G13038 (R07815, EC 2.3.1.78). Catalysed by heparan-alpha-glucosaminide N-acetyltransferase: 112563038, 112563539.
6) (GlcA)2 (GlcNAc)2 (S)2 <=> (GlcA)2 (GlcNAc)1 (S)2. G13038 + H2O <=> G13039 + N-Acetyl-D-glucosamine (R07816, EC 3.2.1.50). Catalysed by alpha-N-acetylglucosaminidase: 112573148, 112574319.
7) (GlcA)2 (GlcNAc)1 (S)2 <=> (GlcA)2 (GlcNAc)1 (S)1. Reaction R07817. No gene is listed for this step.
8) (GlcA)2 (GlcNAc)1 (S)1 <=> (GlcA)1 (GlcNAc)1 (S)1. G13040 + H2O <=> G09660 + D-Glucuronate (R07818, EC 3.2.1.31). Catalysed by beta-glucuronidase: 112561259, 112561260, 112561261.
9) (GlcA)1 (GlcNAc)1 (S)1 <=> (GlcA)1 (GlcNAc)1. G09660 + H2O <=> G02632 + Sulfate (R07819, EC 3.1.6.14). Catalysed by N-acetylglucosamine-6-sulfatase: 112559084, 112559345.

## Ascorbate biosynthesis, animals, glucose-1P => ascorbate (module M00129, partly present)
1) D-Glucose 1-phosphate <=> UDP-glucose. Reaction R00289 (112571345), as in step 3 of module M00549.
2) UDP-glucose <=> UDP-glucuronate. Reaction R00286 (112559054), as in step 1 of module M00014.
3) UDP-glucuronate <=> beta-D-Glucuronoside. Reaction R01383 (112562471, 112564439, 112564447, 112567634, 112567635, 112567637, 112567638, 112567639, 112567640, 112567642, 112567643, 112567644, 112567645, 112567646, 112567647, 112567651, 112567652, 112567655, 112567658, 112569585, 112571694, 112573335, 112575339, 112576958, 112577342), as in step 2 of module M00014.
4) beta-D-Glucuronoside <=> D-Glucuronate. Reaction R01478 (112561259, 112561260, 112561261), as in step 3 of module M00014.
5) D-Glucuronate <=> L-Gulonate. Reaction R01481. No gene is listed for this step.
6) L-Gulonate <=> L-Gulono-1,4-lactone. L-Gulono-1,4-lactone + H2O <=> L-Gulonate (R02933, EC 3.1.1.17). Catalysed by gluconolactonase: 112573810, 112574060, 112574358.
7) L-Gulono-1,4-lactone => Ascorbate. L-Gulono-1,4-lactone + Oxygen <=> L-xylo-Hexulonolactone + Hydrogen peroxide (R03184, EC 1.1.3.8). Catalysed by L-gulonolactone oxidase: 112559251. Then: Ascorbate <=> L-xylo-Hexulonolactone (R00647). Non-enzymatic. Alternatively: L-Gulono-1,4-lactone + Oxygen <=> Ascorbate + Hydrogen peroxide (R10053, EC 1.1.3.8). Catalysed by L-gulonolactone oxidase: 112559251.

## De novo pyrimidine biosynthesis, glutamine (+ PRPP) => UMP (module M00051, partly present)
1) L-Glutamine <=> Carbamoyl phosphate. 2 ATP + L-Glutamine + HCO3- + H2O <=> 2 ADP + Orthophosphate + L-Glutamate + Carbamoyl phosphate (R00575, EC 6.3.5.5). Catalysed by carbamoyl-phosphate synthase / aspartate carbamoyltransferase / dihydroorotase: 112573344.
2) Carbamoyl phosphate <=> N-Carbamoyl-L-aspartate. Carbamoyl phosphate + L-Aspartate <=> Orthophosphate + N-Carbamoyl-L-aspartate (R01397, EC 2.1.3.2). Catalysed by carbamoyl-phosphate synthase / aspartate carbamoyltransferase / dihydroorotase: 112573344.
3) N-Carbamoyl-L-aspartate <=> (S)-Dihydroorotate. (S)-Dihydroorotate + H2O <=> N-Carbamoyl-L-aspartate (R01993, EC 3.5.2.3). Catalysed by carbamoyl-phosphate synthase / aspartate carbamoyltransferase / dihydroorotase: 112573344.
4) (S)-Dihydroorotate <=> Orotate. (S)-Dihydroorotate + Quinone <=> Orotate + Hydroquinone (R01868, EC 1.3.5.2). Catalysed by dihydroorotate dehydrogenase: 112577182.
5) Orotate + 5-Phospho-alpha-D-ribose 1-diphosphate <=> Orotidine 5'-phosphate. Orotidine 5'-phosphate + Diphosphate <=> Orotate + 5-Phospho-alpha-D-ribose 1-diphosphate (R01870, EC 2.4.2.10). Catalysed by uridine monophosphate synthetase: 112558861.
6) Orotidine 5'-phosphate <=> UMP. Orotidine 5'-phosphate <=> UMP + CO2 (R00965, EC 4.1.1.23). Catalysed by uridine monophosphate synthetase: 112558861.

## Malonate semialdehyde pathway, propanoyl-CoA => acetyl-CoA (module M00013, partly present)
1) Propanoyl-CoA <=> Propenoyl-CoA. Electron-transferring flavoprotein + Propanoyl-CoA <=> Reduced electron-transferring flavoprotein + Propenoyl-CoA (R04432, EC 1.3.8.1). Catalysed by butyryl-CoA dehydrogenase: 112561493. Alternatively: Propanoyl-CoA + Oxygen <=> Propenoyl-CoA + Hydrogen peroxide (R12356, EC 1.3.3.6). Catalysed by acyl-CoA oxidase: 112562531, 112562720, 112562721.
2) Propenoyl-CoA <=> 3-Hydroxypropionyl-CoA. 3-Hydroxypropionyl-CoA <=> Propenoyl-CoA + H2O (R03045, EC 4.2.1.17, 4.2.1.-). Catalysed by enoyl-CoA hydratase: 112570641; enoyl-CoA hydratase / 3-hydroxyacyl-CoA dehydrogenase / 3,2-trans-enoyl-CoA isomerase: 112564830; enoyl-CoA hydratase / long-chain 3-hydroxyacyl-CoA dehydrogenase: 112574360; multifunctional beta-oxidation protein: 112554400.
3) 3-Hydroxypropionyl-CoA <=> 3-Hydroxypropanoate. 3-Hydroxypropanoate + CoA <=> 3-Hydroxypropionyl-CoA + H2O (R03158, EC 3.1.2.4). Catalysed by 3-hydroxyisobutyryl-CoA hydrolase: 112557052.
4) 3-Hydroxypropanoate <=> 3-Oxopropanoate. Reaction R01608. No gene is listed for this step.
5) 3-Oxopropanoate <=> Acetyl-CoA. 3-Oxopropanoate + CoA + NAD+ <=> Acetyl-CoA + CO2 + NADH + H+ (R00705, EC 1.2.1.18, 1.2.1.27). Catalysed by malonate-semialdehyde dehydrogenase (acetylating) / methylmalonate-semialdehyde dehydrogenase: 112569739. Alternatively: 3-Oxopropanoate + CoA + NADP+ <=> Acetyl-CoA + CO2 + NADPH + H+ (R00706, EC 1.2.1.18). Catalysed by malonate-semialdehyde dehydrogenase (acetylating) / methylmalonate-semialdehyde dehydrogenase: 112569739.

## beta-Oxidation, peroxisome, tri/dihydroxycholestanoyl-CoA => choloyl/chenodeoxycholoyl-CoA (module M00862, partly present)
1) (25S)-3alpha,7alpha,12alpha-Trihydroxy-5beta-cholestan-26-oyl-CoA <=> (24E)-3alpha,7alpha,12alpha-Trihydroxy-5beta-cholest-24-enoyl-CoA. Reaction R08735. No gene is listed for this step.
2) (24E)-3alpha,7alpha,12alpha-Trihydroxy-5beta-cholest-24-enoyl-CoA <=> (24R,25R)-3alpha,7alpha,12alpha,24-Tetrahydroxy-5beta-cholestanoyl-CoA. (24R,25R)-3alpha,7alpha,12alpha,24-Tetrahydroxy-5beta-cholestanoyl-CoA <=> (24E)-3alpha,7alpha,12alpha-Trihydroxy-5beta-cholest-24-enoyl-CoA + H2O (R04813, EC 4.2.1.107). Catalysed by (3R)-3-hydroxyacyl-CoA dehydrogenase / 3a,7a,12a-trihydroxy-5b-cholest-24-enoyl-CoA hydratase / enoyl-CoA hydratase 2: 112553906.
3) (24R,25R)-3alpha,7alpha,12alpha,24-Tetrahydroxy-5beta-cholestanoyl-CoA <=> 3alpha,7alpha,12alpha-Trihydroxy-5beta-24-oxocholestanoyl-CoA. (24R,25R)-3alpha,7alpha,12alpha,24-Tetrahydroxy-5beta-cholestanoyl-CoA + NAD+ <=> 3alpha,7alpha,12alpha-Trihydroxy-5beta-24-oxocholestanoyl-CoA + NADH + H+ (R04812, EC 1.1.1.-). Catalysed by (3R)-3-hydroxyacyl-CoA dehydrogenase / 3a,7a,12a-trihydroxy-5b-cholest-24-enoyl-CoA hydratase / enoyl-CoA hydratase 2: 112553906.
4) 3alpha,7alpha,12alpha-Trihydroxy-5beta-24-oxocholestanoyl-CoA <=> Choloyl-CoA. Propanoyl-CoA + Choloyl-CoA <=> CoA + 3alpha,7alpha,12alpha-Trihydroxy-5beta-24-oxocholestanoyl-CoA (R03719, EC 2.3.1.176). Catalysed by sterol carrier protein 2: 112556260, 112573252.
5) New starting compound: (25S)-3alpha,7alpha-Dihydroxy-5beta-cholestanoyl-CoA <=> (24E)-3alpha,7alpha-Dihydroxy-5beta-cholest-24-enoyl-CoA. Reaction R08740. No gene is listed for this step.
6) (24E)-3alpha,7alpha-Dihydroxy-5beta-cholest-24-enoyl-CoA <=> (24R,25R)-3alpha,7alpha,24-Trihydroxy-5beta-cholestanoyl-CoA. (24E)-3alpha,7alpha-Dihydroxy-5beta-cholest-24-enoyl-CoA + H2O <=> (24R,25R)-3alpha,7alpha,24-Trihydroxy-5beta-cholestanoyl-CoA (R04809, EC 4.2.1.107). Catalysed by (3R)-3-hydroxyacyl-CoA dehydrogenase / 3a,7a,12a-trihydroxy-5b-cholest-24-enoyl-CoA hydratase / enoyl-CoA hydratase 2: 112553906.
7) (24R,25R)-3alpha,7alpha,24-Trihydroxy-5beta-cholestanoyl-CoA <=> 3alpha,7alpha-Dihydroxy-5beta-24-oxocholestanoyl-CoA. (24R,25R)-3alpha,7alpha,24-Trihydroxy-5beta-cholestanoyl-CoA + NAD+ <=> 3alpha,7alpha-Dihydroxy-5beta-24-oxocholestanoyl-CoA + NADH + H+ (R04810, EC 1.1.1.-). Catalysed by (3R)-3-hydroxyacyl-CoA dehydrogenase / 3a,7a,12a-trihydroxy-5b-cholest-24-enoyl-CoA hydratase / enoyl-CoA hydratase 2: 112553906.
8) 3alpha,7alpha-Dihydroxy-5beta-24-oxocholestanoyl-CoA <=> Chenodeoxycholoyl-CoA. Propanoyl-CoA + Chenodeoxycholoyl-CoA <=> CoA + 3alpha,7alpha-Dihydroxy-5beta-24-oxocholestanoyl-CoA (R04811, EC 2.3.1.176). Catalysed by sterol carrier protein 2: 112556260, 112573252.

## Heme biosynthesis, bacteria, glutamyl-tRNA => coproporphyrin III => heme (module M00926, partly present)
1) L-Glutamyl-tRNA(Glu) <=> (S)-4-Amino-5-oxopentanoate. Reaction R04109. No gene is listed for this step.
2) (S)-4-Amino-5-oxopentanoate <=> 5-Aminolevulinate. Reaction R02272. No gene is listed for this step.
3) 5-Aminolevulinate <=> Porphobilinogen. Reaction R00036 (112574894), as in step 2 of module M00868.
4) Porphobilinogen <=> Hydroxymethylbilane. Reaction R00084 (112568083), as in step 3 of module M00868.
5) Hydroxymethylbilane <=> Uroporphyrinogen III. Reaction R03165 (112564574), as in step 4 of module M00868.
6) Uroporphyrinogen III <=> Coproporphyrinogen III. Reaction R03197 (112554192), as in step 5 of module M00868.
7) Coproporphyrinogen III <=> Coproporphyrin III. Coproporphyrinogen III + 3 Oxygen <=> Coproporphyrin III + 3 Hydrogen peroxide (R04178, EC 1.3.3.15). Catalysed by protoporphyrinogen/coproporphyrinogen III oxidase: 112555817.
8) Coproporphyrin III <=> Fe-coproporphyrin III. Fe-coproporphyrin III + 2 H+ <=> Coproporphyrin III + Fe2+ (R11329, EC 4.99.1.9). Catalysed by protoporphyrin/coproporphyrin ferrochelatase: 112556939.
9) Fe-coproporphyrin III <=> Heme. Reaction R11522. No gene is listed for this step.

## O-glycan biosynthesis, mucin type core (module M00056, partly present)
1) [Protein]-L-serine + UDP-N-acetyl-D-galactosamine <=> Tn antigen. UDP-N-acetyl-D-galactosamine + [Protein]-L-serine <=> UDP + Tn antigen (R05907, EC 2.4.1.41). Catalysed by polypeptide N-acetylgalactosaminyltransferase: 112554180, 112554181, 112554295, 112554626, 112558135, 112559500, 112563599, 112563757, 112563781, 112563988, 112564391, 112564757, 112564840, 112569745, 112569746, 112569925, 112570223, 112571036.
2) Tn antigen <=> Thomsen-Friedenreich antigen. UDP-D-galactose + Tn antigen <=> UDP + Thomsen-Friedenreich antigen (R05908, EC 2.4.1.122). Catalysed by glycoprotein-N-acetylgalactosamine 3-beta-galactosyltransferase: 112557476, 112561165, 112561235, 112561237, 112561238, 112561239, 112562552, 112563705, 112563707, 112563962, 112564540, 112572746.
3) Thomsen-Friedenreich antigen <=> (Gal)1 (GalNAc)1 (GlcNAc)1 (Ser/Thr)1. UDP-N-acetyl-D-glucosamine + Thomsen-Friedenreich antigen <=> UDP + G00025 (R05912, EC 2.4.1.102). Catalysed by beta-1,3-galactosyl-O-glycosyl-glycoprotein beta-1,6-N-acetylglucosaminyltransferase: 112553289, 112553290, 112554440, 112561191, 112562773, 112562774, 112562775, 112568345, 112568760, 112568761, 112568762, 112568892, 112570429, 112571042, 112574428, 112575127; N-acetylglucosaminyltransferase 3, mucin type: 112562772, 112570888; beta-1,6-N-acetylglucosaminyltransferase 4: 112571041.
4) From the product of step 1: Tn antigen <=> (GalNAc)1 (GlcNAc)1 (Ser/Thr)1. Reaction R05909. No gene is listed for this step.
5) (GalNAc)1 (GlcNAc)1 (Ser/Thr)1 <=> (GalNAc)1 (GlcNAc)2 (Ser/Thr)1. UDP-N-acetyl-D-glucosamine + G00028 <=> UDP + G00029 (R05915, EC 2.4.1.148). Catalysed by N-acetylglucosaminyltransferase 3, mucin type: 112562772, 112570888.
6) From the product of step 1: Tn antigen <=> (GalNAc)1 (GlcNAc)1 (Ser/Thr)1. UDP-N-acetyl-D-glucosamine + Tn antigen <=> UDP + G00031 (R05910, EC 2.4.1.102). Catalysed by beta-1,3-galactosyl-O-glycosyl-glycoprotein beta-1,6-N-acetylglucosaminyltransferase: 112553289, 112553290, 112554440, 112561191, 112562773, 112562774, 112562775, 112568345, 112568760, 112568761, 112568762, 112568892, 112570429, 112571042, 112574428, 112575127.

## NAD biosynthesis, aspartate => quinolinate => NAD (module M00115, partly present)
1) L-Aspartate <=> Iminoaspartate. L-Aspartate + NAD+ <=> Iminoaspartate + NADH + H+ (R07410, EC 1.4.1.21). Catalysed by aspartate dehydrogenase: 112562160. Alternatively: L-Aspartate + NADP+ <=> Iminoaspartate + NADPH + H+ (R07407, EC 1.4.1.21). Catalysed by aspartate dehydrogenase: 112562160.
2) Iminoaspartate <=> Quinolinate. Reaction R04292. No gene is listed for this step.
3) Quinolinate <=> Nicotinate D-ribonucleotide. Reaction R03348 (112562874), as in step 7 of module M00912.
4) Nicotinate D-ribonucleotide <=> Deamino-NAD+. Reaction R03005 (112564609), as in step 8 of module M00912.
5) Deamino-NAD+ <=> NAD+. Reaction R00257 (112565583), as in step 9 of module M00912.

## Pyrimidine deoxyribonucleotide biosynthesis, UDP => dTTP (module M00938, partly present)
1) UDP <=> dUDP. Reaction R02018 (112560420, 112573879), as in step 7 of module M00053.
2) dUDP <=> dUTP. Reaction R02331 (112555258, 112559300, 112574364, 112566953), as in step 8 of module M00053.
3) dUTP <=> dUMP. dUTP + H2O <=> dUMP + Diphosphate (R02100, EC 3.6.1.23). Catalysed by dUTP diphosphatase: 112553866.
4) dUMP <=> dTMP. Reaction R02101 or R06613. No gene is listed for this step.
5) dTMP <=> dTDP. ATP + dTMP <=> ADP + dTDP (R02094, EC 2.7.4.9). Catalysed by dTMP kinase: 112555216.
6) dTDP <=> dTTP. ATP + dTDP <=> ADP + dTTP (R02093, EC 2.7.4.6). Catalysed by nucleoside-diphosphate kinase: 112555258, 112559300, 112574364; adenylate/nucleoside-diphosphate kinase: 112566953.

## Catecholamine biosynthesis, tyrosine => dopamine => noradrenaline => adrenaline (module M00042, partly present)
1) L-Tyrosine <=> 3,4-Dihydroxy-L-phenylalanine. L-Tyrosine + Oxygen <=> 3,4-Dihydroxy-L-phenylalanine + H2O (R00731, EC 1.14.18.1). Catalysed by tyrosinase: 112576568. Alternatively: Tetrahydrobiopterin + L-Tyrosine + Oxygen <=> 3,4-Dihydroxy-L-phenylalanine + Dihydrobiopterin + H2O (R01815, EC 1.14.16.2). Catalysed by tyrosine 3-monooxygenase: 112566735.
2) 3,4-Dihydroxy-L-phenylalanine <=> Dopamine. 3,4-Dihydroxy-L-phenylalanine <=> Dopamine + CO2 (R02080, EC 4.1.1.28). Catalysed by aromatic-L-amino-acid/L-tryptophan decarboxylase: 112576021.
3) Dopamine <=> L-Noradrenaline. Dopamine + 2 Ascorbate + Oxygen <=> L-Noradrenaline + 2 Monodehydroascorbate + H2O (R02535, EC 1.14.17.1). Catalysed by dopamine beta-monooxygenase: 112557427, 112561909, 112563147, 112570230, 112570414, 112575465, 112576338.
4) L-Noradrenaline <=> L-Adrenaline. Reaction R02533. No gene is listed for this step.

## Lipoic acid biosynthesis, plants and bacteria, octanoyl-ACP => dihydrolipoyl-E2/H (module M00881, partly present)
1) Octanoyl-[acp] <=> [Lipoyl-carrier protein E2]-N6-octanoyl-L-lysine. Octanoyl-[acp] + Lipoyl-carrier protein E2 <=> [Lipoyl-carrier protein E2]-N6-octanoyl-L-lysine + Acyl-carrier protein (R12427, EC 2.3.1.181). Catalysed by lipoyltransferase 1: 112561704.
2) [Lipoyl-carrier protein E2]-N6-octanoyl-L-lysine <=> Enzyme N6-(dihydrolipoyl)lysine. [Lipoyl-carrier protein E2]-N6-octanoyl-L-lysine + [Fe-S] cluster scaffold protein carrying a [4Fe-4S]2+ cluster + 2 S-Adenosyl-L-methionine + 2 Reduced [2Fe-2S] ferredoxin + 8 H+ <=> Enzyme N6-(dihydrolipoyl)lysine + [Fe-S] cluster scaffold protein + 2 Hydrogen sulfide + 4 Fe2+ + 2 L-Methionine + 2 5'-Deoxyadenosine + 2 Oxidized [2Fe-2S] ferredoxin (R12423, EC 2.8.1.8). Catalysed by lipoyl synthase: 112559101.
3) From the substrate of step 1: Octanoyl-[acp] <=> [Glycine cleavage system H]-N6-octanoyl-L-lysine. Reaction R12428 (112554971), as in step 1 of module M00883.
4) [Glycine cleavage system H]-N6-octanoyl-L-lysine <=> Dihydrolipoylprotein. Reaction R12424 (112559101), as in step 2 of module M00883.

## Inositol phosphate metabolism, Ins(1,3,4,5)P4 => Ins(1,3,4)P3 => myo-inositol (module M00131, partly present)
1) 1D-myo-Inositol 1,3,4,5-tetrakisphosphate <=> 1D-myo-Inositol 1,3,4-trisphosphate. 1D-myo-Inositol 1,3,4,5-tetrakisphosphate + H2O <=> 1D-myo-Inositol 1,3,4-trisphosphate + Orthophosphate (R03430, EC 3.1.3.56). Catalysed by inositol polyphosphate 5-phosphatase INPP5A: 112563612.
2) 1D-myo-Inositol 1,3,4-trisphosphate <=> D-myo-Inositol 3,4-bisphosphate. 1D-myo-Inositol 1,3,4-trisphosphate + H2O <=> D-myo-Inositol 3,4-bisphosphate + Orthophosphate (R03427, EC 3.1.3.57). Catalysed by inositol polyphosphate 1-phosphatase: 112563815.
3) D-myo-Inositol 3,4-bisphosphate <=> 1D-myo-Inositol 3-phosphate. Reaction R04372. No gene is listed for this step.
4) 1D-myo-Inositol 3-phosphate <=> myo-Inositol. 1D-myo-Inositol 3-phosphate + H2O <=> myo-Inositol + Orthophosphate (R01187, EC 3.1.3.25). Catalysed by myo-inositol-1(or 4)-monophosphatase: 112577186.

## Melatonin biosynthesis, animals, tryptophan => serotonin => melatonin (module M00037, partly present)
1) L-Tryptophan <=> 5-Hydroxy-L-tryptophan. Tetrahydrobiopterin + L-Tryptophan + Oxygen <=> 5-Hydroxy-L-tryptophan + Dihydrobiopterin + H2O (R01814, EC 1.14.16.4). Catalysed by tryptophan 5-monooxygenase: 112566861.
2) 5-Hydroxy-L-tryptophan <=> Serotonin. 5-Hydroxy-L-tryptophan <=> Serotonin + CO2 (R02701, EC 4.1.1.28). Catalysed by aromatic-L-amino-acid/L-tryptophan decarboxylase: 112576021.
3) Serotonin <=> N-Acetylserotonin. Reaction R02911. No gene is listed for this step.
4) N-Acetylserotonin <=> Melatonin. S-Adenosyl-L-methionine + N-Acetylserotonin <=> S-Adenosyl-L-homocysteine + Melatonin (R03130, EC 2.1.1.4). Catalysed by acetylserotonin O-methyltransferase: 112554703.

## Betaine degradation, bacteria, betaine => pyruvate (module M00975, partly present)
1) Betaine <=> N,N-Dimethylglycine. Reaction R13016. No gene is listed for this step.
2) N,N-Dimethylglycine <=> Sarcosine. Reaction R01564 or R01565 or R13028. No gene is listed for this step.
3) Sarcosine <=> Glycine. Sarcosine + H2O + Oxygen <=> Glycine + Formaldehyde + Hydrogen peroxide (R00610, EC 1.5.3.1). Catalysed by sarcosine oxidase / L-pipecolate oxidase: 112563272.
4) Glycine <=> L-Serine. Reaction R00945 (112556100, 112562548), as in step 1 of module M00141.
5) L-Serine <=> Pyruvate. L-Serine <=> Pyruvate + Ammonia (R00220, EC 4.3.1.17, 4.3.1.19). Catalysed by threonine dehydratase: 112574492; L-serine/L-threonine ammonia-lyase: 112562693.

## Conjugated bile acid biosynthesis, cholate => taurocholate/glycocholate (module M00106, partly present)
1) Cholic acid <=> Choloyl-CoA. Reaction R02794. No gene is listed for this step.
2) Choloyl-CoA <=> Taurocholate. Choloyl-CoA + Taurine <=> CoA + Taurocholate (R03720, EC 2.3.1.65). Catalysed by bile acid-CoA:amino acid N-acyltransferase: 112570277, 112570289, 112570596.
3) From the product of step 1: Choloyl-CoA <=> Glycocholate. Choloyl-CoA + Glycine <=> CoA + Glycocholate (R03718, EC 2.3.1.65). Catalysed by bile acid-CoA:amino acid N-acyltransferase: 112570277, 112570289, 112570596.

## Sulfoglycolipids biosynthesis, ceramide/1-alkyl-2-acylglycerol => sulfatide/seminolipid (module M00067, partly present)
1) N-Acylsphingosine <=> Galactosylceramide. Reaction R01500. No gene is listed for this step.
2) Galactosylceramide <=> Sulfatide. 3'-Phosphoadenylyl sulfate + Galactosylceramide <=> Adenosine 3',5'-bisphosphate + Sulfatide (R04017, EC 2.8.2.11). Catalysed by galactosylceramide sulfotransferase: 112553987, 112560763, 112563996, 112564529, 112570142, 112570144.
3) New starting compound: 1-Alkyl-2-acylglycerol <=> Galactosyl-1-alkyl-2-acylglycerol. Reaction R10804. No gene is listed for this step.
4) Galactosyl-1-alkyl-2-acylglycerol <=> Seminolipid. 3'-Phosphoadenylyl sulfate + Galactosyl-1-alkyl-2-acylglycerol <=> Adenosine 3',5'-bisphosphate + Seminolipid (R10805, EC 2.8.2.11). Catalysed by galactosylceramide sulfotransferase: 112553987, 112560763, 112563996, 112564529, 112570142, 112570144.

## Phosphatidylethanolamine (PE) biosynthesis, PA => PS => PE (module M00093, partly present)
1) Phosphatidate <=> CDP-diacylglycerol. CTP + Phosphatidate <=> Diphosphate + CDP-diacylglycerol (R01799, EC 2.7.7.41). Catalysed by phosphatidate cytidylyltransferase: 112560219.
2) CDP-diacylglycerol <=> Phosphatidylserine. Reaction R01800. No gene is listed for this step.
3) Phosphatidylserine <=> Phosphatidylethanolamine. Phosphatidylserine <=> Phosphatidylethanolamine + CO2 (R02055, EC 4.1.1.65). Catalysed by phosphatidylserine decarboxylase: 112562624.

## Further reactions
  Cholesterol <=> 7alpha-Hydroxycholesterol. Cholesterol + Oxygen + [Reduced NADPH---hemoprotein reductase] <=> 7alpha-Hydroxycholesterol + [Oxidized NADPH---hemoprotein reductase] + H2O (R01463, EC 1.14.14.23). Catalysed by cholesterol 7alpha-monooxygenase: 112572137, 112572563, 112572564, 112572567, 112572778.
  (25R)-3alpha,7alpha,12alpha-Trihydroxy-5beta-cholestan-26-oyl-CoA <=> (25S)-3alpha,7alpha,12alpha-Trihydroxy-5beta-cholestan-26-oyl-CoA (R08734, EC 5.1.99.4). Catalysed by alpha-methylacyl-CoA racemase: 112553892.
  Choloyl-CoA <=> Cholic acid. Choloyl-CoA + H2O <=> Cholic acid + CoA (R07296, EC 3.1.2.27). Catalysed by bile acid-CoA:amino acid N-acyltransferase: 112570277, 112570289, 112570596; acyl-CoA thioesterase 8: 112553245.
  (25R)-3alpha,7alpha-Dihydroxy-5beta-cholestanoyl-CoA <=> (25S)-3alpha,7alpha-Dihydroxy-5beta-cholestanoyl-CoA (R08739, EC 5.1.99.4). Catalysed by alpha-methylacyl-CoA racemase: 112553892.
  Chenodeoxycholoyl-CoA <=> Chenodeoxycholate. Chenodeoxycholate + CoA <=> Chenodeoxycholoyl-CoA + H2O (R03974, EC 3.1.2.27). Catalysed by bile acid-CoA:amino acid N-acyltransferase: 112570277, 112570289, 112570596; acyl-CoA thioesterase 8: 112553245.
  Obtusifoliol <=> 4alpha-Methyl-5alpha-ergosta-8,14,24(28)-trien-3beta-ol. Obtusifoliol + 3 [Reduced NADPH---hemoprotein reductase] + 3 Oxygen <=> 4alpha-Methyl-5alpha-ergosta-8,14,24(28)-trien-3beta-ol + Formate + 3 [Oxidized NADPH---hemoprotein reductase] + 4 H2O (R05731, EC 1.14.14.154). Catalysed by sterol 14alpha-demethylase: 112564918.
  4alpha-Methylfecosterol <=> 24-Methylenelophenol (R07484, EC 5.3.3.5). Catalysed by cholestenol Delta-isomerase: 112571534.
  Delta7-Avenasterol <=> 5-Dehydroavenasterol. Delta7-Avenasterol + 2 Ferrocytochrome b5 + Oxygen + 2 H+ <=> 5-Dehydroavenasterol + 2 Ferricytochrome b5 + 2 H2O (R07486, EC 1.14.19.20). Catalysed by Delta7-sterol 5-desaturase: 112567998.
  5-Dehydroavenasterol <=> Isofucosterol (R07487, EC 1.3.1.21). Catalysed by 7-dehydrocholesterol reductase: 112574082, 112574092.
  Isofucosterol <=> beta-Sitosterol. Isofucosterol + NADPH + H+ <=> beta-Sitosterol + NADP+ (R07488, EC 1.3.1.-). Catalysed by Delta24-sterol reductase: 112574560.
  Episterol <=> 5-Dehydroepisterol. Episterol + 2 Ferrocytochrome b5 + Oxygen + 2 H+ <=> 5-Dehydroepisterol + 2 Ferricytochrome b5 + 2 H2O (R07491, EC 1.14.19.20). Catalysed by Delta7-sterol 5-desaturase: 112567998.
  5-Dehydroepisterol <=> 24-Methylenecholesterol (R07492, EC 1.3.1.21). Catalysed by 7-dehydrocholesterol reductase: 112574082, 112574092.
  24-Methylenecholesterol <=> Campesterol. 24-Methylenecholesterol + NADPH + H+ <=> Campesterol + NADP+ (R07493, EC 1.3.1.-). Catalysed by Delta24-sterol reductase: 112574560.
  (3S)-Citramalyl-CoA <=> Acetyl-CoA + Pyruvate (R00237, EC 4.1.3.25). Catalysed by (S)-citramalyl-CoA lyase: 112566879.
  OPC8-CoA <=> trans-2-Enoyl-OPC8-CoA. OPC8-CoA + FAD <=> trans-2-Enoyl-OPC8-CoA + FADH2 (R07888, EC 1.3.3.6). Catalysed by acyl-CoA oxidase: 112562531, 112562720, 112562721.
  3-Oxo-OPC8-CoA <=> OPC6-CoA. OPC6-CoA + Acetyl-CoA <=> CoA + 3-Oxo-OPC8-CoA (R07891, EC 2.3.1.16). Catalysed by acetyl-CoA acyltransferase 1: 112564571.
  OPC6-CoA <=> trans-2-Enoyl-OPC6-CoA. OPC6-CoA + FAD <=> trans-2-Enoyl-OPC6-CoA + FADH2 (R07892, EC 1.3.3.6). Catalysed by acyl-CoA oxidase: 112562531, 112562720, 112562721.
  3-Oxo-OPC6-CoA <=> OPC4-CoA. OPC4-CoA + Acetyl-CoA <=> CoA + 3-Oxo-OPC6-CoA (R07895, EC 2.3.1.16). Catalysed by acetyl-CoA acyltransferase 1: 112564571.
  OPC4-CoA <=> trans-2-Enoyl-OPC4-CoA. OPC4-CoA + FAD <=> trans-2-Enoyl-OPC4-CoA + FADH2 (R07896, EC 1.3.3.6). Catalysed by acyl-CoA oxidase: 112562531, 112562720, 112562721.
  3-Oxo-OPC4-CoA <=> (+)-7-Isojasmonic acid CoA. (+)-7-Isojasmonic acid CoA + Acetyl-CoA <=> CoA + 3-Oxo-OPC4-CoA (R07899, EC 2.3.1.16). Catalysed by acetyl-CoA acyltransferase 1: 112564571.
  4-Coumarate <=> p-Coumaroyl-CoA. ATP + 4-Coumarate + CoA <=> AMP + Diphosphate + p-Coumaroyl-CoA (R01616, EC 6.2.1.12). Catalysed by 4-coumarate--CoA ligase: 112562303, 112564456, 112569953.
  Pyruvate <=> Oxaloacetate. ATP + Pyruvate + HCO3- <=> ADP + Orthophosphate + Oxaloacetate (R00344, EC 6.4.1.1). Catalysed by pyruvate carboxylase: 112570091.
  Citrate <=> Acetyl-CoA. ATP + Citrate + CoA <=> ADP + Orthophosphate + Acetyl-CoA + Oxaloacetate (R00352, EC 2.3.3.8). Catalysed by ATP citrate (pro-S)-lyase: 112564404.
  (2S)-Ethylmalonyl-CoA <=> (2R)-Ethylmalonyl-CoA (R09979, EC 5.1.99.1). Catalysed by methylmalonyl-CoA/ethylmalonyl-CoA epimerase: 112554595.
